One subsystem of KBase model GCF_000019525.1, a genome-scale metabolic model of Shewanella woodyi ATCC 51908: 22 reactions and 23 genes.
The model file names no subsystems; reactions are grouped by the subsystem or pathway that their identifiers have in BiGG, VMH, KEGG or MetaCyc, so a group may be only a fragment of its pathway.

reaction | equation | compartment | EC | gene rule | PMID
Cob(1)alamin transport via ABC system | H2O [cytosol] + ATP [cytosol] + Cbl [extracellular space] -> ADP [cytosol] + Phosphate [cytosol] + H+ [cytosol] + Cbl [cytosol] | several | 3.6.3.33 | SWOO_RS20960 and SWOO_RS20920 and SWOO_RS19240 | -
D-glucosamine transport via PEP:Pyr PTS | Phosphoenolpyruvate [cytosol] + GLUM [extracellular space] <-> Pyruvate [cytosol] + D-Glucosamine phosphate [cytosol] | several | - | SWOO_RS11235 | -
D-fructose transport via PEP:Pyr PTS | Phosphoenolpyruvate [cytosol] + D-Fructose [extracellular space] <-> Pyruvate [cytosol] + D-fructose-1-phosphate [cytosol] | several | - | SWOO_RS11235 | -
mannitol transport via PEP:Pyr PTS | Phosphoenolpyruvate [cytosol] + D-Mannitol [extracellular space] <-> Pyruvate [cytosol] + D-mannitol-1-phosphate [cytosol] | several | - | SWOO_RS11235 | -
maltose transport via PEP:Pyr PTS | Phosphoenolpyruvate [cytosol] + Maltose [extracellular space] <-> Pyruvate [cytosol] + maltose-6-phosphate [cytosol] | several | - | SWOO_RS11235 | -
sucrose transport via PEP:Pyr PTS | Phosphoenolpyruvate [cytosol] + Sucrose [extracellular space] <-> Pyruvate [cytosol] + 6-Phosphosucrose [cytosol] | several | - | SWOO_RS11235 | -
Galactitol transport via PEP:Pyr PTS | Phosphoenolpyruvate [cytosol] + Dulcose [extracellular space] <-> Pyruvate [cytosol] + Galactitol 1-phosphate [cytosol] | several | - | SWOO_RS11235 | -
N-Acetyl-D-glucosamine transport via PEP:Pyr PTS | Phosphoenolpyruvate [cytosol] + N-Acetyl-D-glucosamine [extracellular space] <-> Pyruvate [cytosol] + N-Acetyl-D-glucosamine 6-phosphate [cytosol] | several | - | SWOO_RS11235 | -
arbutin transport via PEP:Pyr PTS | Phosphoenolpyruvate [cytosol] + Ursin [extracellular space] <-> Pyruvate [cytosol] + Arbutin-6P [cytosol] | several | - | SWOO_RS11235 | -
D-sorbitol transport via PEP:Pyr PTS | Phosphoenolpyruvate [cytosol] + Sorbitol [extracellular space] <-> Pyruvate [cytosol] + Sorbitol 6-phosphate [cytosol] | several | - | SWOO_RS11235 | -
D-mannose transport via PEP:Pyr PTS | Phosphoenolpyruvate [cytosol] + D-Mannose [extracellular space] <-> Pyruvate [cytosol] + D-mannose-6-phosphate [cytosol] | several | - | SWOO_RS11235 | -
D-glucose transport via PEP:Pyr PTS | D-Glucose [extracellular space] + Phosphoenolpyruvate [cytosol] <-> Pyruvate [cytosol] + D-glucose-6-phosphate [cytosol] | several | - | (SWOO_RS11230 and SWOO_RS16915) or (SWOO_RS11235 and SWOO_RS11230 and SWOO_RS16915) | -
trehalose transport via PEP:Pyr PTS | Phosphoenolpyruvate [cytosol] + TRHL [extracellular space] <-> Pyruvate [cytosol] + Trehalose 6-phosphate [cytosol] | several | - | SWOO_RS11235 | -
Na+/glutamate symport | L-Glutamate [extracellular space] + Na+ [extracellular space] <-> L-Glutamate [cytosol] + Na+ [cytosol] | several | - | (SWOO_RS09240 and SWOO_RS17125 and SWOO_RS24535) or (SWOO_RS24530 and SWOO_RS19465 and SWOO_RS07385) | -
ATP phosphohydrolase (taurine-importing) | H2O [cytosol] + ATP [cytosol] + Taurine [extracellular space] -> ADP [cytosol] + Phosphate [cytosol] + H+ [cytosol] + Taurine [cytosol] | several | 3.6.3.36, 3.A.1.17.- | SWOO_RS04120 | -
spermidine transport via ABC system | H2O [cytosol] + ATP [cytosol] + Spermidine [extracellular space] -> ADP [cytosol] + Phosphate [cytosol] + H+ [cytosol] + Spermidine [cytosol] | several | 3.6.3.31 | SWOO_RS05755 and SWOO_RS17370 and SWOO_RS12235 and SWOO_RS05765 and SWOO_RS05760 | -
Pantothenate sodium symporter | PAN [extracellular space] + Na+ [extracellular space] <-> PAN [cytosol] + Na+ [cytosol] | several | - | SWOO_RS14880 | -
putrescine transport via ABC system | H2O [cytosol] + ATP [cytosol] + Putrescine [extracellular space] -> ADP [cytosol] + Phosphate [cytosol] + H+ [cytosol] + Putrescine [cytosol] | several | 3.6.3.31 | SWOO_RS05755 and SWOO_RS17370 and SWOO_RS12235 and SWOO_RS05765 and SWOO_RS05760 | -
Glycine betaine transport via ABC system | H2O [cytosol] + ATP [cytosol] + BET [extracellular space] -> ADP [cytosol] + Phosphate [cytosol] + H+ [cytosol] + BET [cytosol] | several | 3.A.1.12.- | SWOO_RS09470 or SWOO_RS09460 | -
formate transport in via proton symport | Formate [extracellular space] + H+ [extracellular space] <-> Formate [cytosol] + H+ [cytosol] | several | - | SWOO_RS14895 | -
nonpolar-amino-acid-transporting ATPase | H2O [cytosol] + ATP [cytosol] + L-Proline [extracellular space] -> ADP [cytosol] + Phosphate [cytosol] + H+ [cytosol] + L-Proline [cytosol] | several | 3.6.3.22 | SWOO_RS09470 or SWOO_RS09460 | -
manganese transport in via proton symport | Mn2+ [extracellular space] + H+ [extracellular space] -> Mn2+ [cytosol] + H+ [cytosol] | several | 2.A.55.-.- | SWOO_RS17575 | -

Subsystem: Transport, Inner Membrane